Exchange and demand reactions in Gardnerella vaginalis
Subsystem of 2702.518 (emmamglass/bacterialvaginosis_interactions), a genome-scale metabolic model of Gardnerella vaginalis. It holds 72 reactions.

Boundary reactions, extracellular, both ways: 5-Methyltetrahydrofolate; L-ala-L-leu; Tetrathionate; K+; Supraene; 3-Methyl-2-oxobutanoate; L-met-L-ala; Cl-; Selenocysteine; L-Malate; Farnesylfarnesylgeraniol; Na+; L-alanine-D-glutamate-meso-2,6-diaminoheptanedioate-D-alanine; fe3; 3MOP; Mn2+; FADH2; Mg; Malonyl-CoA; Sulfate; Catechol; TPP; L-ala-L-his; Sphinganine 1-phosphate; Farnesyldiphosphate; Ala-Ala; Selenite; L-ala-L-gln; tetracosanoate; Tetradecenoyl-CoA; dAMP; Ca2+; UDP-N-acetylglucosamine; hexadecanoyl-acp; Oxaloacetate; L-Prolinylglycine; Celloheptaose; Quinolinate; Dethiobiotin; Citrate; fructoselysine; Acetyl-ACP; Co3+; H+; methymenaquinol 7; Sulfite; H2O; L-Alanine; L-Arginine; L-Asparagine; L-Aspartate; L-Cysteine; L-Glutamine; L-Glutamate; Glycine; L-Histidine; L-Isoleucine; L-Leucine; L-Lysine; L-Methionine; L-Phenylalanine; L-Proline; L-Serine; L-Threonine; L-Tryptophan; L-Tyrosine; L-Valine; D-Glucose; Co2+; Fe2+; Ubiquinone-8.

Boundary reactions, cytosol, leaves the system: Biomass.